Metabolic pathways - Klebsiella sp. CTHL.F3a (part 4 of 11)
KEGG pathway klc01100
Organism: Klebsiella sp. CTHL.F3a (Prokaryotes > Bacteria > Enterobacteria > Klebsiella)
Derived from the reference map by orthology, which does not show that the pathway is active here.

[NAD biosynthesis, aspartate => quinolinate => NAD (module M00115, complete in this genome)]
2. Iminoaspartate <=> Quinolinate. Quinolinate + 2 H2O + Orthophosphate <=> Iminoaspartate + Glycerone phosphate (R04292, EC 2.5.1.72). Catalysed by quinolinate synthase: nadA (K7H21_19425).
3. Quinolinate <=> Nicotinate D-ribonucleotide. Nicotinate D-ribonucleotide + Diphosphate + CO2 <=> Quinolinate + 5-Phospho-alpha-D-ribose 1-diphosphate (R03348, EC 2.4.2.19). Catalysed by nicotinate-nucleotide pyrophosphorylase (carboxylating): nadC (K7H21_23385).
4. Nicotinate D-ribonucleotide <=> Deamino-NAD+. ATP + Nicotinate D-ribonucleotide <=> Diphosphate + Deamino-NAD+ (R03005, EC 2.7.7.1, 2.7.7.18). Catalysed by nicotinate-nucleotide adenylyltransferase: nadD (K7H21_20005); HTH-type transcriptional regulator, transcriptional repressor of NAD biosynthesis genes: nadR (K7H21_24055).
5. Deamino-NAD+ <=> NAD+. ATP + Deamino-NAD+ + Ammonia <=> AMP + Diphosphate + NAD+ (R00189, EC 6.3.1.5). Catalysed by NAD+ synthase: nadE (K7H21_16340).

[Pyridoxal phosphate biosynthesis, erythrose-4P => pyridoxal-P (module M00124, complete in this genome)]
1. D-Erythrose 4-phosphate <=> 4-Phospho-D-erythronate. D-Erythrose 4-phosphate + NAD+ + H2O <=> 4-Phospho-D-erythronate + NADH + H+ (R01825, EC 1.2.1.72). Catalysed by D-erythrose 4-phosphate dehydrogenase: epd (K7H21_04070).
2. 4-Phospho-D-erythronate <=> 2-Oxo-3-hydroxy-4-phosphobutanoate. 4-Phospho-D-erythronate + NAD+ <=> 2-Oxo-3-hydroxy-4-phosphobutanoate + NADH + H+ (R04210, EC 1.1.1.290). Catalysed by erythronate-4-phosphate dehydrogenase: pdxB (K7H21_07965).
3. 2-Oxo-3-hydroxy-4-phosphobutanoate <=> O-Phospho-4-hydroxy-L-threonine. O-Phospho-4-hydroxy-L-threonine + 2-Oxoglutarate <=> 2-Oxo-3-hydroxy-4-phosphobutanoate + L-Glutamate (R05085, EC 2.6.1.52). Catalysed by phosphoserine aminotransferase: serC (K7H21_18130).
4. O-Phospho-4-hydroxy-L-threonine <=> 2-Amino-3-oxo-4-phosphonooxybutyrate. O-Phospho-4-hydroxy-L-threonine + NAD+ <=> 2-Amino-3-oxo-4-phosphonooxybutyrate + NADH + H+ (R05681, EC 1.1.1.262). Catalysed by 4-hydroxythreonine-4-phosphate dehydrogenase: pdxA (K7H21_23700).
5. 2-Amino-3-oxo-4-phosphonooxybutyrate <=> 3-Amino-2-oxopropyl phosphate. 2-Amino-3-oxo-4-phosphonooxybutyrate <=> 3-Amino-2-oxopropyl phosphate + CO2 (R07406, EC 1.1.1.262). Catalysed by 4-hydroxythreonine-4-phosphate dehydrogenase: pdxA.
6. 3-Amino-2-oxopropyl phosphate <=> Pyridoxine phosphate. 3-Amino-2-oxopropyl phosphate + 1-Deoxy-D-xylulose 5-phosphate <=> Pyridoxine phosphate + Orthophosphate + 2 H2O (R05838, EC 2.6.99.2). Catalysed by pyridoxine 5-phosphate synthase: pdxJ (K7H21_07010).
7. Pyridoxine phosphate <=> Pyridoxal phosphate. Pyridoxine phosphate + Oxygen <=> Hydrogen peroxide + Pyridoxal phosphate (R00278, EC 1.4.3.5). Catalysed by pyridoxamine 5'-phosphate oxidase: pdxH (K7H21_12490).

[Trans-cinnamate degradation, trans-cinnamate => acetyl-CoA (module M00545, complete in this genome)]
1. trans-Cinnamate <=> cis-3-(3-Carboxyethenyl)-3,5-cyclohexadiene-1,2-diol. trans-Cinnamate + Oxygen + NADH + H+ <=> cis-3-(3-Carboxyethenyl)-3,5-cyclohexadiene-1,2-diol + NAD+ (R06783, EC 1.14.12.19). Catalysed by 3-phenylpropionate/trans-cinnamate dioxygenase ferredoxin reductase component: K7H21_03995.
2. cis-3-(3-Carboxyethenyl)-3,5-cyclohexadiene-1,2-diol <=> trans-2,3-Dihydroxycinnamate. Reaction R06785. No gene is listed for this step.
3. From the substrate of step 1: trans-Cinnamate <=> trans-3-Hydroxycinnamate. Reaction R06781. No gene is listed for this step.
4. trans-3-Hydroxycinnamate <=> trans-2,3-Dihydroxycinnamate. trans-3-Hydroxycinnamate + Oxygen + NADH + H+ <=> trans-2,3-Dihydroxycinnamate + H2O + NAD+ (R06787, EC 1.14.13.127). Catalysed by 3-(3-hydroxy-phenyl)propionate hydroxylase: K7H21_11770.
5. trans-2,3-Dihydroxycinnamate <=> 2-Hydroxy-6-ketononatrienedioate. trans-2,3-Dihydroxycinnamate + Oxygen <=> 2-Hydroxy-6-ketononatrienedioate (R06788, EC 1.13.11.16). Catalysed by 2,3-dihydroxyphenylpropionate 1,2-dioxygenase: mhpB (K7H21_11775).
6. 2-Hydroxy-6-ketononatrienedioate <=> 2-Hydroxy-2,4-pentadienoate. 2-Hydroxy-6-ketononatrienedioate + H2O <=> 2-Hydroxy-2,4-pentadienoate + Fumarate (R06789, EC 3.7.1.14). Catalysed by 2-hydroxy-6-oxonona-2,4-dienedioate hydrolase: K7H21_11780.
7. 2-Hydroxy-2,4-pentadienoate <=> 4-Hydroxy-2-oxopentanoate. 2-Hydroxy-2,4-pentadienoate + H2O <=> 4-Hydroxy-2-oxopentanoate (R02601, EC 4.2.1.80). Catalysed by 2-keto-4-pentenoate hydratase: mhpD (K7H21_11785).
8. 4-Hydroxy-2-oxopentanoate <=> Acetaldehyde. Acetaldehyde + Pyruvate <=> 4-Hydroxy-2-oxopentanoate (R00750, EC 4.1.3.39). Catalysed by 4-hydroxy 2-oxovalerate aldolase: dmpG (K7H21_11795).
9. Acetaldehyde <=> Acetyl-CoA. Acetaldehyde + CoA + NAD+ <=> Acetyl-CoA + NADH + H+ (R00228, EC 1.2.1.10). Catalysed by acetaldehyde dehydrogenase (acetylating): K7H21_24635; aldehyde dehydrogenase: K7H21_07545; acetaldehyde dehydrogenase / alcohol dehydrogenase: adhE (K7H21_11455); acetaldehyde dehydrogenase: K7H21_11790.

[UDP-MurNAc biosynthesis, Fru-6P => UDP-MurNAc (module M00995, complete in this genome)]
1. D-Fructose 6-phosphate <=> D-Glucosamine 6-phosphate. L-Glutamine + D-Fructose 6-phosphate <=> L-Glutamate + D-Glucosamine 6-phosphate (R00768, EC 2.6.1.16). Catalysed by glutamine---fructose-6-phosphate transaminase (isomerizing): glmS (K7H21_27905).
2. D-Glucosamine 6-phosphate <=> alpha-D-Glucosamine 1-phosphate. alpha-D-Glucosamine 1-phosphate <=> D-Glucosamine 6-phosphate (R02060, EC 5.4.2.10). Catalysed by phosphoglucosamine mutase: glmM (K7H21_02845).
3. alpha-D-Glucosamine 1-phosphate <=> N-Acetyl-alpha-D-glucosamine 1-phosphate. Acetyl-CoA + alpha-D-Glucosamine 1-phosphate <=> CoA + N-Acetyl-alpha-D-glucosamine 1-phosphate (R05332, EC 2.3.1.157). Catalysed by bifunctional UDP-N-acetylglucosamine pyrophosphorylase / glucosamine-1-phosphate N-acetyltransferase: glmU (K7H21_27900).
4. N-Acetyl-alpha-D-glucosamine 1-phosphate <=> UDP-N-acetyl-alpha-D-glucosamine. UTP + N-Acetyl-alpha-D-glucosamine 1-phosphate <=> Diphosphate + UDP-N-acetyl-alpha-D-glucosamine (R00416, EC 2.7.7.23). Catalysed by bifunctional UDP-N-acetylglucosamine pyrophosphorylase / glucosamine-1-phosphate N-acetyltransferase: glmU.
5. UDP-N-acetyl-alpha-D-glucosamine <=> UDP-N-acetyl-3-(1-carboxyvinyl)-D-glucosamine. Phosphoenolpyruvate + UDP-N-acetyl-alpha-D-glucosamine <=> UDP-N-acetyl-3-(1-carboxyvinyl)-D-glucosamine + Orthophosphate (R00660, EC 2.5.1.7). Catalysed by UDP-N-acetylglucosamine 1-carboxyvinyltransferase: murA (K7H21_02780).
6. UDP-N-acetyl-3-(1-carboxyvinyl)-D-glucosamine <=> UDP-N-acetylmuramate. UDP-N-acetylmuramate + NAD+ <=> UDP-N-acetyl-3-(1-carboxyvinyl)-D-glucosamine + NADH + H+ (R03191, EC 1.3.1.98). Catalysed by UDP-N-acetylmuramate dehydrogenase: murB (K7H21_26615). Alternatively: UDP-N-acetylmuramate + NADP+ <=> UDP-N-acetyl-3-(1-carboxyvinyl)-D-glucosamine + NADPH + H+ (R03192, EC 1.3.1.98). Catalysed by UDP-N-acetylmuramate dehydrogenase: murB.

[Tryptophan biosynthesis, chorismate => tryptophan (module M00023, complete in this genome)]
1. Chorismate <=> Anthranilate. Chorismate + Ammonia <=> Anthranilate + Pyruvate + H2O (R00985, EC 4.1.3.27). Catalysed by anthranilate synthase component I: K7H21_16200; anthranilate synthase/phosphoribosyltransferase: trpD (K7H21_16205). Alternatively: Chorismate + L-Glutamine <=> Anthranilate + Pyruvate + L-Glutamate (R00986, EC 4.1.3.27). Catalysed by anthranilate synthase component I: K7H21_16200; anthranilate synthase/phosphoribosyltransferase: trpD.
2. Anthranilate <=> N-(5-Phospho-D-ribosyl)anthranilate. N-(5-Phospho-D-ribosyl)anthranilate + Diphosphate <=> Anthranilate + 5-Phospho-alpha-D-ribose 1-diphosphate (R01073, EC 2.4.2.18). Catalysed by anthranilate synthase/phosphoribosyltransferase: trpD.
3. N-(5-Phospho-D-ribosyl)anthranilate <=> 1-(2-Carboxyphenylamino)-1-deoxy-D-ribulose 5-phosphate (R03509, EC 5.3.1.24). Catalysed by indole-3-glycerol phosphate synthase / phosphoribosylanthranilate isomerase: trpCF (K7H21_16210).
4. 1-(2-Carboxyphenylamino)-1-deoxy-D-ribulose 5-phosphate <=> Indoleglycerol phosphate. 1-(2-Carboxyphenylamino)-1-deoxy-D-ribulose 5-phosphate <=> Indoleglycerol phosphate + CO2 + H2O (R03508, EC 4.1.1.48). Catalysed by indole-3-glycerol phosphate synthase / phosphoribosylanthranilate isomerase: trpCF.
5. Indoleglycerol phosphate <=> L-Tryptophan. L-Serine + Indoleglycerol phosphate <=> L-Tryptophan + D-Glyceraldehyde 3-phosphate + H2O (R02722, EC 4.2.1.20). Catalysed by tryptophan synthase alpha chain: trpA (K7H21_16220); tryptophan synthase beta chain: trpB (K7H21_16215).

[De novo pyrimidine biosynthesis, glutamine (+ PRPP) => UMP (module M00051, complete in this genome)]
1. L-Glutamine <=> Carbamoyl phosphate. 2 ATP + L-Glutamine + HCO3- + H2O <=> 2 ADP + Orthophosphate + L-Glutamate + Carbamoyl phosphate (R00575, EC 6.3.5.5). Catalysed by carbamoyl-phosphate synthase large subunit: carB (K7H21_23740); carbamoyl-phosphate synthase small subunit: carA (K7H21_23745).
2. Carbamoyl phosphate <=> N-Carbamoyl-L-aspartate. Carbamoyl phosphate + L-Aspartate <=> Orthophosphate + N-Carbamoyl-L-aspartate (R01397, EC 2.1.3.2). Catalysed by aspartate carbamoyltransferase catalytic subunit: pyrB (K7H21_25050); aspartate carbamoyltransferase regulatory subunit: pyrI (K7H21_25055).
3. N-Carbamoyl-L-aspartate <=> (S)-Dihydroorotate. (S)-Dihydroorotate + H2O <=> N-Carbamoyl-L-aspartate (R01993, EC 3.5.2.3). Catalysed by dihydroorotase: pyrC (K7H21_17030), K7H21_25145.
4. (S)-Dihydroorotate <=> Orotate. (S)-Dihydroorotate + Quinone <=> Orotate + Hydroquinone (R01868, EC 1.3.5.2). Catalysed by dihydroorotate dehydrogenase: pyrD (K7H21_17985).
5. Orotate + 5-Phospho-alpha-D-ribose 1-diphosphate <=> Orotidine 5'-phosphate. Orotidine 5'-phosphate + Diphosphate <=> Orotate + 5-Phospho-alpha-D-ribose 1-diphosphate (R01870, EC 2.4.2.10). Catalysed by orotate phosphoribosyltransferase: pyrE (K7H21_00600).
6. Orotidine 5'-phosphate <=> UMP. Orotidine 5'-phosphate <=> UMP + CO2 (R00965, EC 4.1.1.23). Catalysed by orotidine-5'-phosphate decarboxylase: pyrF (K7H21_16105).

[Glyoxylate cycle (module M00012, complete in this genome)]
1. Acetyl-CoA + Oxaloacetate <=> Citrate. Reaction R00351 (K7H21_09260, gltA), as in step 1 of module M00009.
2. Citrate <=> cis-Aconitate. Reaction R01325 (acnB, acnA), as in step 2 of module M00009.
3. cis-Aconitate <=> Isocitrate. Reaction R01900 (acnB, acnA), as in step 2 of module M00009.
4. Isocitrate <=> Glyoxylate. Isocitrate <=> Succinate + Glyoxylate (R00479, EC 4.1.3.1). Catalysed by isocitrate/methylisocitrate lyase: aceA (K7H21_26315).
5. Acetyl-CoA + Glyoxylate <=> (S)-Malate. (S)-Malate + CoA <=> Acetyl-CoA + H2O + Glyoxylate (R00472, EC 2.3.3.9). Catalysed by malate synthase: aceB (K7H21_26320).
6. (S)-Malate <=> Oxaloacetate. Reaction R00342 (mdh), as in step 10 of module M00009.

[Und-P-alpha-L-Ara4N biosynthesis, UDP-Glc => UDP-L-Ara4FN => Und-P-alpha-L-Ara4N (module M00761, complete in this genome)]
1. UDP-glucose <=> UDP-glucuronate. UDP-glucose + H2O + 2 NAD+ <=> UDP-glucuronate + 2 NADH + 2 H+ (R00286, EC 1.1.1.22). Catalysed by UDPglucose 6-dehydrogenase: ugd (K7H21_09390).
2. UDP-glucuronate <=> UDP-L-Ara4O. UDP-glucuronate + NAD+ <=> UDP-L-Ara4O + CO2 + NADH + H+ (R07658, EC 1.1.1.305). Catalysed by UDP-4-amino-4-deoxy-L-arabinose formyltransferase / UDP-glucuronic acid dehydrogenase (UDP-4-keto-hexauronic acid decarboxylating): arnA (K7H21_01525).
3. UDP-L-Ara4O <=> UDP-L-Ara4N. UDP-L-Ara4O + L-Glutamate <=> UDP-L-Ara4N + 2-Oxoglutarate (R07659, EC 2.6.1.87). Catalysed by UDP-4-amino-4-deoxy-L-arabinose-oxoglutarate aminotransferase: arnB (K7H21_01515).
4. UDP-L-Ara4N <=> UDP-L-Ara4FN. 10-Formyltetrahydrofolate + UDP-L-Ara4N <=> Tetrahydrofolate + UDP-L-Ara4FN (R07660, EC 2.1.2.13). Catalysed by UDP-4-amino-4-deoxy-L-arabinose formyltransferase / UDP-glucuronic acid dehydrogenase (UDP-4-keto-hexauronic acid decarboxylating): arnA.
5. UDP-L-Ara4FN <=> Undecaprenyl phosphate alpha-L-Ara4FN. UDP-L-Ara4FN + di-trans,poly-cis-Undecaprenyl phosphate <=> Undecaprenyl phosphate alpha-L-Ara4FN + UDP (R07661, EC 2.4.2.53). Catalysed by undecaprenyl-phosphate 4-deoxy-4-formamido-L-arabinose transferase: arnC (K7H21_01520).
6. Undecaprenyl phosphate alpha-L-Ara4FN <=> Undecaprenyl phosphate alpha-L-Ara4N. Undecaprenyl phosphate alpha-L-Ara4FN + H2O <=> Undecaprenyl phosphate alpha-L-Ara4N + Formate (R07662, EC 3.5.1.-). Catalysed by undecaprenyl phosphate-alpha-L-ara4FN deformylase: K7H21_01530.

[Trehalose biosynthesis, D-glucose-1P => trehalose (module M00565, complete in this genome)]
1. D-Glucose 1-phosphate <=> ADP-glucose. ATP + D-Glucose 1-phosphate <=> Diphosphate + ADP-glucose (R00948, EC 2.7.7.27). Catalysed by glucose-1-phosphate adenylyltransferase: glgC (K7H21_01775).
2. ADP-glucose <=> Amylose. ADP-glucose + Amylose <=> ADP + Amylose (R02421, EC 2.4.1.21). Catalysed by starch synthase: glgA (K7H21_01780).
3. Amylose <=> Starch (R02110, EC 2.4.1.18). Catalysed by 1,4-alpha-glucan branching enzyme: glgB (K7H21_01765).
4. Starch <=> Maltodextrin. Starch + n H2O <=> (n+1) Maltodextrin (R11261, EC 3.2.1.68). Catalysed by isoamylase: glgX (K7H21_14180).
5. Maltodextrin <=> 1-alpha-D-[(1->4)-alpha-D-Glucosyl](n-1)-alpha-D-glucopyranoside (R01824, EC 5.4.99.15). Catalysed by (1->4)-alpha-D-glucan 1-alpha-D-glucosylmutase: treY (K7H21_14175).
6. 1-alpha-D-[(1->4)-alpha-D-Glucosyl](n-1)-alpha-D-glucopyranoside <=> alpha,alpha-Trehalose. 1-alpha-D-[(1->4)-alpha-D-Glucosyl](n-1)-alpha-D-glucopyranoside + H2O <=> alpha,alpha-Trehalose + Maltodextrin (R11256, EC 3.2.1.141). Catalysed by maltooligosyltrehalose trehalohydrolase: treZ (K7H21_14170).

[Pyrimidine deoxyribonucleotide biosynthesis, UDP => dTTP (module M00938, complete in this genome)]
1. UDP <=> dUDP. Reaction R02018 (nrdE, nrdA, nrdF, nrdB), as in step 7 of module M00053.
2. dUDP <=> dUTP. Reaction R02331 (ndk), as in step 8 of module M00053.
3. dUTP <=> dUMP. dUTP + H2O <=> dUMP + Diphosphate (R02100, EC 3.6.1.23). Catalysed by dUTP diphosphatase: dut (K7H21_00610).
4. dUMP <=> dTMP. dUMP + 5,10-Methylenetetrahydrofolate <=> Dihydrofolate + dTMP (R02101, EC 2.1.1.45). Catalysed by thymidylate synthase: thyA (K7H21_04990).
5. dTMP <=> dTDP. ATP + dTMP <=> ADP + dTDP (R02094, EC 2.7.4.9). Catalysed by dTMP kinase: tmk (K7H21_16910).
6. dTDP <=> dTTP. ATP + dTDP <=> ADP + dTTP (R02093, EC 2.7.4.6). Catalysed by nucleoside-diphosphate kinase: ndk.

[Ornithine biosynthesis, glutamate => ornithine (module M00028, complete in this genome)]
1. L-Glutamate <=> N-Acetyl-L-glutamate. Acetyl-CoA + L-Glutamate <=> CoA + N-Acetyl-L-glutamate (R00259, EC 2.3.1.1). Catalysed by amino-acid N-acetyltransferase: argA (K7H21_05045).
2. N-Acetyl-L-glutamate <=> N-Acetyl-L-glutamate 5-phosphate. ATP + N-Acetyl-L-glutamate <=> ADP + N-Acetyl-L-glutamate 5-phosphate (R02649, EC 2.7.2.8). Catalysed by acetylglutamate kinase: argB (K7H21_27195).
3. N-Acetyl-L-glutamate 5-phosphate <=> N-Acetyl-L-glutamate 5-semialdehyde. N-Acetyl-L-glutamate 5-semialdehyde + Orthophosphate + NADP+ <=> N-Acetyl-L-glutamate 5-phosphate + NADPH + H+ (R03443, EC 1.2.1.38). Catalysed by N-acetyl-gamma-glutamyl-phosphate reductase: argC (K7H21_27200).
4. N-Acetyl-L-glutamate 5-semialdehyde <=> N-Acetylornithine. N-Acetylornithine + 2-Oxoglutarate <=> N-Acetyl-L-glutamate 5-semialdehyde + L-Glutamate (R02283, EC 2.6.1.11). Catalysed by acetylornithine/N-succinyldiaminopimelate aminotransferase: K7H21_02010.
5. N-Acetylornithine <=> L-Ornithine. N-Acetylornithine + H2O <=> Acetate + L-Ornithine (R00669, EC 3.5.1.16). Catalysed by acetylornithine deacetylase: argE (K7H21_10000), argE (K7H21_15460), argE (K7H21_27205).

[Guanine ribonucleotide biosynthesis, IMP => GDP,GTP (module M00050, complete in this genome)]
1. IMP <=> Xanthosine 5'-phosphate. IMP + NAD+ + H2O <=> Xanthosine 5'-phosphate + NADH + H+ (R01130, EC 1.1.1.205). Catalysed by IMP dehydrogenase: guaB (K7H21_07290).
2. Xanthosine 5'-phosphate <=> GMP. ATP + Xanthosine 5'-phosphate + Ammonia <=> AMP + Diphosphate + GMP (R01230, EC 6.3.5.2). Catalysed by GMP synthase (glutamine-hydrolysing): guaA (K7H21_07295), K7H21_07655, K7H21_14045, K7H21_22460. Alternatively: ATP + Xanthosine 5'-phosphate + L-Glutamine + H2O <=> AMP + Diphosphate + GMP + L-Glutamate (R01231, EC 6.3.5.2). Catalysed by GMP synthase (glutamine-hydrolysing): guaA, K7H21_07655, K7H21_14045, K7H21_22460.
3. GMP <=> GDP. ATP + GMP <=> ADP + GDP (R00332, EC 2.7.4.8). Catalysed by guanylate kinase: gmk (K7H21_00570).
4. GDP <=> GTP. ATP + GDP <=> ADP + GTP (R00330, EC 2.7.4.6). Catalysed by nucleoside-diphosphate kinase: ndk.

[Pyrimidine ribonucleotide biosynthesis, UMP => UDP/UTP,CDP/CTP (module M00052, complete in this genome)]
1. UMP <=> UDP. ATP + UMP <=> ADP + UDP (R00158, EC 2.7.4.22). Catalysed by uridylate kinase: pyrH (K7H21_23015).
2. UDP <=> UTP. ATP + UDP <=> ADP + UTP (R00156, EC 2.7.4.6). Catalysed by nucleoside-diphosphate kinase: ndk.
3. UTP <=> CTP. ATP + UTP + Ammonia <=> ADP + Orthophosphate + CTP (R00571, EC 6.3.4.2). Catalysed by CTP synthase: pyrG (K7H21_05465), K7H21_17805. Alternatively: ATP + UTP + L-Glutamine + H2O <=> ADP + Orthophosphate + CTP + L-Glutamate (R00573, EC 6.3.4.2). Catalysed by CTP synthase: pyrG, K7H21_17805.
4. CTP <=> CDP. ATP + CDP <=> ADP + CTP (R00570, EC 2.7.4.6). Catalysed by nucleoside-diphosphate kinase: ndk.

[Glucuronate degradation, glucuronate => pyruvate + glyceraldehyde-3P (module M00061, complete in this genome)]
1. D-Glucuronate <=> D-Fructuronate (R01482, EC 5.3.1.12). Catalysed by glucuronate isomerase: uxaC (K7H21_03240).
2. D-Fructuronate <=> D-Mannonate. D-Mannonate + NAD+ <=> D-Fructuronate + NADH + H+ (R02454, EC 1.1.1.57). Catalysed by fructuronate reductase: K7H21_13010, K7H21_22580.
3. D-Mannonate <=> 2-Dehydro-3-deoxy-D-gluconate. D-Mannonate <=> 2-Dehydro-3-deoxy-D-gluconate + H2O (R05606, EC 4.2.1.8). Catalysed by mannonate dehydratase: uxuA (K7H21_22575); mannonate dehydratase: K7H21_06935, rspA (K7H21_12995).
4. 2-Dehydro-3-deoxy-D-gluconate <=> 2-Dehydro-3-deoxy-6-phospho-D-gluconate. ATP + 2-Dehydro-3-deoxy-D-gluconate <=> ADP + 2-Dehydro-3-deoxy-6-phospho-D-gluconate (R01541, EC 2.7.1.45). Catalysed by 2-dehydro-3-deoxygluconokinase: K7H21_01040, K7H21_01270.
5. 2-Dehydro-3-deoxy-6-phospho-D-gluconate <=> Pyruvate + D-Glyceraldehyde 3-phosphate. 2-Dehydro-3-deoxy-6-phospho-D-gluconate <=> D-Glyceraldehyde 3-phosphate + Pyruvate (R05605, EC 4.1.2.14). Catalysed by 2-dehydro-3-deoxyphosphogluconate aldolase / (4S)-4-hydroxy-2-oxoglutarate aldolase: K7H21_10645; 2-dehydro-3-deoxy-phosphogluconate aldolase: K7H21_04220.

[ADP-LDmanHep biosynthesis, sedoheptulose-7P => ADP-LDmanHep (module M00064, complete in this genome)]
1. Sedoheptulose 7-phosphate <=> D-glycero-beta-D-manno-Heptose 7-phosphate (R05645, EC 5.3.1.28). Catalysed by D-sedoheptulose 7-phosphate isomerase: lpcA (K7H21_22760).
2. D-glycero-beta-D-manno-Heptose 7-phosphate <=> D-glycero-beta-D-manno-Heptose 1,7-bisphosphate. ATP + D-glycero-beta-D-manno-Heptose 7-phosphate <=> ADP + D-glycero-beta-D-manno-Heptose 1,7-bisphosphate (R05646, EC 2.7.1.167). Catalysed by D-beta-D-heptose 7-phosphate kinase / D-beta-D-heptose 1-phosphate adenosyltransferase: hldE (K7H21_03540).
3. D-glycero-beta-D-manno-Heptose 1,7-bisphosphate <=> D-glycero-beta-D-manno-Heptose 1-phosphate. D-glycero-beta-D-manno-Heptose 1,7-bisphosphate + H2O <=> D-glycero-beta-D-manno-Heptose 1-phosphate + Orthophosphate (R05647, EC 3.1.3.82). Catalysed by D-glycero-D-manno-heptose 1,7-bisphosphate phosphatase: gmhB (K7H21_22860).
4. D-glycero-beta-D-manno-Heptose 1-phosphate <=> ADP-D-glycero-beta-D-manno-heptose. ATP + D-glycero-beta-D-manno-Heptose 1-phosphate <=> Diphosphate + ADP-D-glycero-beta-D-manno-heptose (R05644, EC 2.7.7.70). Catalysed by D-beta-D-heptose 7-phosphate kinase / D-beta-D-heptose 1-phosphate adenosyltransferase: hldE.
5. ADP-D-glycero-beta-D-manno-heptose <=> ADP-L-glycero-beta-D-manno-heptose (R05176, EC 5.1.3.20). Catalysed by ADP-L-glycero-D-manno-heptose 6-epimerase: rfaD (K7H21_00725).

[Pantothenate biosynthesis, valine/L-aspartate => pantothenate (module M00119, complete in this genome)]
1. L-Valine <=> 3-Methyl-2-oxobutanoic acid. Reaction R01214 (K7H21_27085), as in step 5 of module M00019.
2. 3-Methyl-2-oxobutanoic acid <=> 2-Dehydropantoate. 5,10-Methylenetetrahydrofolate + 3-Methyl-2-oxobutanoic acid + H2O <=> Tetrahydrofolate + 2-Dehydropantoate (R01226, EC 2.1.2.11). Catalysed by 3-methyl-2-oxobutanoate hydroxymethyltransferase: panB (K7H21_23235).
3. 2-Dehydropantoate <=> (R)-Pantoate. (R)-Pantoate + NADP+ <=> 2-Dehydropantoate + NADPH + H+ (R02472, EC 1.1.1.169). Catalysed by 2-dehydropantoate 2-reductase: K7H21_07305, K7H21_14625, panE (K7H21_21850).
4. New starting compound: L-Aspartate <=> beta-Alanine. L-Aspartate <=> beta-Alanine + CO2 (R00489, EC 4.1.1.11). Catalysed by aspartate 1-decarboxylase: panD (K7H21_23245).
5. (R)-Pantoate + beta-Alanine <=> Pantothenate. ATP + (R)-Pantoate + beta-Alanine <=> AMP + Diphosphate + Pantothenate (R02473, EC 6.3.2.1). Catalysed by pantoate--beta-alanine ligase: panC (K7H21_23240).

[Coenzyme A biosynthesis, pantothenate => CoA (module M00120, complete in this genome)]
1. Pantothenate <=> D-4'-Phosphopantothenate. ATP + Pantothenate <=> ADP + D-4'-Phosphopantothenate (R03018, EC 2.7.1.33). Catalysed by type I pantothenate kinase: coaA (K7H21_26605).
2. D-4'-Phosphopantothenate <=> (R)-4'-Phosphopantothenoyl-L-cysteine. CTP + D-4'-Phosphopantothenate + L-Cysteine <=> CMP + Diphosphate + (R)-4'-Phosphopantothenoyl-L-cysteine (R04231, EC 6.3.2.5). Catalysed by phosphopantothenoylcysteine decarboxylase / phosphopantothenate---cysteine ligase: coaBC (K7H21_00615).
3. (R)-4'-Phosphopantothenoyl-L-cysteine <=> Pantetheine 4'-phosphate. (R)-4'-Phosphopantothenoyl-L-cysteine <=> Pantetheine 4'-phosphate + CO2 (R03269, EC 4.1.1.36). Catalysed by phosphopantothenoylcysteine decarboxylase / phosphopantothenate---cysteine ligase: coaBC.
4. Pantetheine 4'-phosphate <=> Dephospho-CoA. ATP + Pantetheine 4'-phosphate <=> Diphosphate + Dephospho-CoA (R03035, EC 2.7.7.3). Catalysed by pantetheine-phosphate adenylyltransferase: coaD (K7H21_00660).
5. Dephospho-CoA <=> CoA. ATP + Dephospho-CoA <=> ADP + CoA (R00130, EC 2.7.1.24). Catalysed by dephospho-CoA kinase: coaE (K7H21_23410).

[Biotin biosynthesis, pimeloyl-ACP/CoA => biotin (module M00123, complete in this genome)]
1. Pimeloyl-[acyl-carrier protein] <=> 8-Amino-7-oxononanoate. Pimeloyl-[acyl-carrier protein] + L-Alanine <=> 8-Amino-7-oxononanoate + Acyl-carrier protein + CO2 (R10124, EC 2.3.1.47). Catalysed by 8-amino-7-oxononanoate synthase: bioF (K7H21_19235).
2. New starting compound: Pimeloyl-CoA <=> 8-Amino-7-oxononanoate. Pimeloyl-CoA + L-Alanine <=> 8-Amino-7-oxononanoate + CoA + CO2 (R03210, EC 2.3.1.47). Catalysed by 8-amino-7-oxononanoate synthase: bioF.
3. 8-Amino-7-oxononanoate <=> 7,8-Diaminononanoate. S-Adenosyl-L-methionine + 8-Amino-7-oxononanoate <=> S-Adenosyl-4-methylthio-2-oxobutanoate + 7,8-Diaminononanoate (R03231, EC 2.6.1.62). Catalysed by adenosylmethionine---8-amino-7-oxononanoate aminotransferase: bioA (K7H21_19245).
4. 7,8-Diaminononanoate <=> Dethiobiotin. ATP + 7,8-Diaminononanoate + CO2 <=> ADP + Orthophosphate + Dethiobiotin (R03182, EC 6.3.3.3). Catalysed by dethiobiotin synthetase: bioD (K7H21_12940), bioD (K7H21_19225).
5. Dethiobiotin <=> Biotin. Dethiobiotin + Sulfur donor + 2 S-Adenosyl-L-methionine + 2 e- + 2 H+ <=> Biotin + 2 L-Methionine + 2 5'-Deoxyadenosine (R01078, EC 2.8.1.6). Catalysed by biotin synthase: bioB (K7H21_19240).

[Homoprotocatechuate degradation, homoprotocatechuate => 2-oxohept-3-enedioate (module M00533, complete in this genome)]
1. 3,4-Dihydroxyphenylacetate <=> 2-Hydroxy-5-carboxymethylmuconate semialdehyde. 3,4-Dihydroxyphenylacetate + Oxygen <=> 2-Hydroxy-5-carboxymethylmuconate semialdehyde (R03303, EC 1.13.11.15). Catalysed by 3,4-dihydroxyphenylacetate 2,3-dioxygenase: hpaD (K7H21_24365).
2. 2-Hydroxy-5-carboxymethylmuconate semialdehyde <=> 5-Carboxymethyl-2-hydroxymuconate. 2-Hydroxy-5-carboxymethylmuconate semialdehyde + NAD+ + H2O <=> 5-Carboxymethyl-2-hydroxymuconate + NADH + H+ (R04418, EC 1.2.1.60). Catalysed by 5-carboxymethyl-2-hydroxymuconic-semialdehyde dehydrogenase: hpaE (K7H21_24360).
3. 5-Carboxymethyl-2-hydroxymuconate <=> 5-Carboxy-2-oxohept-3-enedioate (R04379, EC 5.3.3.10). Catalysed by 5-carboxymethyl-2-hydroxymuconate isomerase: K7H21_24370.
4. 5-Carboxy-2-oxohept-3-enedioate <=> 2-Hydroxyhepta-2,4-dienedioate. 5-Carboxy-2-oxohept-3-enedioate <=> 2-Hydroxyhepta-2,4-dienedioate + CO2 (R04380, EC 4.1.1.68). Catalysed by 5-oxopent-3-ene-1,2,5-tricarboxylate decarboxylase / 2-hydroxyhepta-2,4-diene-1,7-dioate isomerase: K7H21_24350, K7H21_24355.
5. 2-Hydroxyhepta-2,4-dienedioate <=> 2-Oxohept-3-enedioate. 2-Oxohept-3-enedioate <=> 2-Hydroxyhepta-2,4-dienedioate (R04134, EC 5.3.3.-). Catalysed by 5-oxopent-3-ene-1,2,5-tricarboxylate decarboxylase / 2-hydroxyhepta-2,4-diene-1,7-dioate isomerase: K7H21_24350, K7H21_24355.

[Ascorbate degradation, ascorbate => D-xylulose-5P (module M00550, complete in this genome)]
1. Ascorbate <=> L-Ascorbate 6-phosphate. Protein N(pi)-phospho-L-histidine + Ascorbate <=> Protein histidine + L-Ascorbate 6-phosphate (R07671, EC 2.7.1.194). Catalysed by ascorbate PTS system EIIA or EIIAB component: K7H21_08090, K7H21_14605, ulaC (K7H21_25400), K7H21_27500; ascorbate PTS system EIIB component: K7H21_08095, K7H21_14600, K7H21_18165, ulaB (K7H21_25405), K7H21_27520; ascorbate PTS system EIIC component: K7H21_08100, K7H21_14595, K7H21_18170, ulaA (K7H21_25410), K7H21_27515.
2. L-Ascorbate 6-phosphate <=> 3-Dehydro-L-gulonate 6-phosphate. L-Ascorbate 6-phosphate + H2O <=> 3-Dehydro-L-gulonate 6-phosphate (R07677, EC 3.1.1.-). Catalysed by L-ascorbate 6-phosphate lactonase: ulaG (K7H21_25415).
3. 3-Dehydro-L-gulonate 6-phosphate <=> L-Xylulose 5-phosphate. 3-Dehydro-L-gulonate 6-phosphate + H+ <=> L-Xylulose 5-phosphate + CO2 (R07125, EC 4.1.1.85). Catalysed by 3-dehydro-L-gulonate-6-phosphate decarboxylase: ulaD (K7H21_00880), ulaD (K7H21_25395).
4. L-Xylulose 5-phosphate <=> L-Ribulose 5-phosphate. L-Ribulose 5-phosphate <=> L-Xylulose 5-phosphate (R03244, EC 5.1.3.22). Catalysed by L-ribulose-5-phosphate 3-epimerase: K7H21_00875, K7H21_19755, ulaE (K7H21_25390).
5. L-Ribulose 5-phosphate <=> D-Xylulose 5-phosphate (R05850, EC 5.1.3.4). Catalysed by L-ribulose-5-phosphate 4-epimerase: araD (K7H21_00870), araD (K7H21_19750), araD (K7H21_23645), K7H21_25385.

[Galactonate degradation, De Ley-Doudoroff pathway, galactonate => glycerate-3P (module M00552, complete in this genome)]
1. D-Galactonate <=> 2-Dehydro-3-deoxy-D-galactonate. D-Galactonate <=> 2-Dehydro-3-deoxy-D-galactonate + H2O (R03033, EC 4.2.1.6). Catalysed by galactonate dehydratase: dgoD (K7H21_00055).
2. 2-Dehydro-3-deoxy-D-galactonate <=> 2-Dehydro-3-deoxy-6-phospho-D-galactonate. ATP + 2-Dehydro-3-deoxy-D-galactonate <=> ADP + 2-Dehydro-3-deoxy-6-phospho-D-galactonate (R03387, EC 2.7.1.58). Catalysed by 2-dehydro-3-deoxygalactonokinase: K7H21_00045, K7H21_24320.
3. 2-Dehydro-3-deoxy-6-phospho-D-galactonate <=> D-Glyceraldehyde 3-phosphate. 2-Dehydro-3-deoxy-6-phospho-D-galactonate <=> Pyruvate + D-Glyceraldehyde 3-phosphate (R01064, EC 4.1.2.21). Catalysed by 2-dehydro-3-deoxyphosphogalactonate aldolase: K7H21_00050, K7H21_24315.
4. D-Glyceraldehyde 3-phosphate <=> 3-Phospho-D-glyceroyl phosphate. Reaction R01061 (gap, gapA), as in step 6 of module M00001.
5. 3-Phospho-D-glyceroyl phosphate <=> 3-Phospho-D-glycerate. Reaction R01512 (pgk), as in step 7 of module M00001.

[Galacturonate degradation, bacteria, galacturonate => pyruvate + glyceraldehyde-3P (module M00631, complete in this genome)]
1. D-Galacturonate <=> D-Tagaturonate (R01983, EC 5.3.1.12). Catalysed by glucuronate isomerase: uxaC.
2. D-Tagaturonate <=> D-Altronate. D-Altronate + NAD+ <=> D-Tagaturonate + NADH + H+ (R02555, EC 1.1.1.58). Catalysed by tagaturonate reductase: K7H21_14995, K7H21_24280.
3. D-Altronate <=> 2-Dehydro-3-deoxy-D-gluconate. D-Altronate <=> 2-Dehydro-3-deoxy-D-gluconate + H2O (R01540, EC 4.2.1.7). Catalysed by altronate hydrolase: K7H21_01670, K7H21_03245.
4. 2-Dehydro-3-deoxy-D-gluconate <=> 2-Dehydro-3-deoxy-6-phospho-D-gluconate. Reaction R01541 (K7H21_01040, K7H21_01270), as in step 4 of module M00061.
5. 2-Dehydro-3-deoxy-6-phospho-D-gluconate <=> Pyruvate + D-Glyceraldehyde 3-phosphate. Reaction R05605 (K7H21_10645, K7H21_04220), as in step 5 of module M00061.

[Arginine succinyltransferase pathway, arginine => glutamate (module M00879, complete in this genome)]
1. L-Arginine <=> N2-Succinyl-L-arginine. Succinyl-CoA + L-Arginine <=> CoA + N2-Succinyl-L-arginine (R00832, EC 2.3.1.109). Catalysed by arginine N-succinyltransferase: astA (K7H21_16380).
2. N2-Succinyl-L-arginine <=> N2-Succinyl-L-ornithine. N2-Succinyl-L-arginine + 2 H2O <=> N2-Succinyl-L-ornithine + CO2 + 2 Ammonia (R04189, EC 3.5.3.23). Catalysed by succinylarginine dihydrolase: astB (K7H21_16370).
3. N2-Succinyl-L-ornithine <=> N-Succinyl-L-glutamate 5-semialdehyde. N2-Succinyl-L-ornithine + 2-Oxoglutarate <=> N-Succinyl-L-glutamate 5-semialdehyde + L-Glutamate (R04217, EC 2.6.1.81). Catalysed by succinylornithine aminotransferase: K7H21_16385.
4. N-Succinyl-L-glutamate 5-semialdehyde <=> N-Succinyl-L-glutamate. N-Succinyl-L-glutamate 5-semialdehyde + NAD+ + H2O <=> N-Succinyl-L-glutamate + NADH + H+ (R05049, EC 1.2.1.71). Catalysed by succinylglutamic semialdehyde dehydrogenase: astD (K7H21_16375).
5. N-Succinyl-L-glutamate <=> L-Glutamate. N-Succinyl-L-glutamate + H2O <=> L-Glutamate + Succinate (R00411, EC 3.5.1.96). Catalysed by succinylglutamate desuccinylase: astE (K7H21_16365).

[Molybdenum cofactor biosynthesis, GTP => molybdenum cofactor (module M00880, complete in this genome)]
1. GTP <=> (8S)-3',8-Cyclo-7,8-dihydroguanosine 5'-triphosphate. GTP + S-Adenosyl-L-methionine + Reduced acceptor <=> (8S)-3',8-Cyclo-7,8-dihydroguanosine 5'-triphosphate + 5'-Deoxyadenosine + L-Methionine + Acceptor (R09394, EC 4.1.99.22). Catalysed by GTP 3',8-cyclase: moaA (K7H21_19190).
2. (8S)-3',8-Cyclo-7,8-dihydroguanosine 5'-triphosphate <=> Precursor Z. (8S)-3',8-Cyclo-7,8-dihydroguanosine 5'-triphosphate + H2O <=> Precursor Z + Diphosphate (R11372, EC 4.6.1.17). Catalysed by cyclic pyranopterin monophosphate synthase: moaC (K7H21_19180).
